Lipopolysaccharide Biosynthesis / Recycling in an organism or community that the file does not name
Subsystem of GCF_000008765.1-checkpoint (canc1993/cheshire-gapfilling), a genome-scale metabolic model of an organism or community that the file does not name. It holds 41 reactions and 20 genes.
The model file names no subsystems; reactions are grouped by the subsystem or pathway that their identifiers have in BiGG, VMH, KEGG or MetaCyc, so a group may be only a fragment of its pathway.

reaction | equation | compartment | EC | gene rule | PMID
KDO(2)-lipid IV A transport via ABC system (periplasm to extracellular) | ATP [cytosol] + H2O [cytosol] + KDO(2)-lipid IV(A) [periplasm] → ADP [cytosol] + H+ [cytosol] + Phosphate [cytosol] + KDO(2)-lipid IV(A) [extracellular space] | several | - | G_NP_346782_1 or NP_346877.1 or NP_346909.1 | -
3-deoxy -D-manno-octulosonic -acid 8-phosphate synthase | D-Arabinose 5-phosphate + H2O + Phosphoenolpyruvate → 3-Deoxy-D-manno-octulosonate 8-phosphate + Phosphate | cytosol | 2.5.1.55 | NP_347528.1 | -
3-deoxy-manno-octulosonate-8-phosphatase | H2O + 3-Deoxy-D-manno-octulosonate 8-phosphate → 3-Deoxy-D-manno-2-octulosonate + Phosphate | cytosol | 3.1.3.45 | - | -
Sedoheptulose 7-phosphate isomerase | Sedoheptulose 7-phosphate → D-Glycero-D-manno-heptose 7-phosphate | cytosol | 5.3.1.28 | NP_349654.1 | -
D-glycero-D-manno-heptose 7-phosphate kinase | ATP + D-Glycero-D-manno-heptose 7-phosphate → ADP + D-Glycero-D-manno-heptose 1,7-bisphosphate + H+ | cytosol | - | - | -
D-glycero-D-manno-heptose 1,7-bisphosphate phosphatase | D-Glycero-D-manno-heptose 1,7-bisphosphate + H2O → D-Glycero-D-manno-heptose 1-phosphate + Phosphate | cytosol | - | NP_349653.1 | -
D-glycero-D-manno-hepose 1-phosphate adenyltransferase | ATP + D-Glycero-D-manno-heptose 1-phosphate + H+ → ADP-D-glycero-D-manno-heptose + Diphosphate | cytosol | 2.7.7.70 | - | -
ADP-D-glycero-D-manno-heptose epimerase | ADP-D-glycero-D-manno-heptose → ADP-L-glycero-D-manno-heptose | cytosol | 5.1.3.20 | G_NP_347367_1 or NP_347430.1 or NP_348950.1 | -
Heptosyltransferase I (LPS core synthesis) | ADP-L-glycero-D-manno-heptose + KDO(2)-lipid (A) → ADP + H+ + Heptosyl-kdo2-lipidA | cytosol | 2.4 | - | -
Heptosyltransferase II (LPS core synthesis) | ADP-L-glycero-D-manno-heptose + Heptosyl-kdo2-lipidA → ADP + H+ + Heptosyl-heptosyl-kdo2-lipidA | cytosol | 2 | - | -
Glucosyltransferase (LPS core synthesis) (glucosyl-(1->4Hep1)-heptosyl-(1->3)-heptosyl-(1->5)-kdo2-lipidA) | Heptosyl-heptosyl-kdo2-lipidA + UDPglucose → H+ + UDP + Glucosyl-heptosyl-heptosyl-kdo2-lipidA | cytosol | - | NP_349900.1 | -
Heptosyltransferase (LPS core synthesis) (heptosyl-(1->3Hep2)-glucosyl-(1->4Hep1)-heptosyl-(1->3)-heptosyl-(1->5)-kdo2-lipidA) | ADP-L-glycero-D-manno-heptose + Glucosyl-heptosyl-heptosyl-kdo2-lipidA → ADP + H+ + Heptosyl-glucosyl-heptosyl-heptosyl-kdo2-lipidA | cytosol | - | - | -
Geobacter metallireucens modelified lipid A transport via ABC system (periplasm) | ATP [cytosol] + H2O [cytosol] + Heptosyl-glucosyl-heptosyl-heptosyl-kdo2-lipidA [cytosol] → ADP [cytosol] + H+ [cytosol] + Phosphate [cytosol] + Heptosyl-glucosyl-heptosyl-heptosyl-kdo2-lipidA [periplasm] | several | - | NP_349007.1 | -
4-amino-4-deoxy-L-arabinotransferase (LPS lipid A modification, periplasmic face of membrane)) | Undecaprenyl phosphate-4-amino-4-deoxy-L-arabinose + Heptosyl-glucosyl-heptosyl-heptosyl-kdo2-lipidA → Undecaprenyl phosphate + 4-Amino-4-deoxy-L-arabinose modified core oligosaccharide lipid A (G. metallireducens, variant 1) | periplasm | - | NP_348868.1 | -
G. metallireducens core lipid A transport via ABC system (periplasm to extracellular) | ATP [cytosol] + H2O [cytosol] + 4-Amino-4-deoxy-L-arabinose modified core oligosaccharide lipid A (G. metallireducens, variant 1) [periplasm] → ADP [cytosol] + H+ [cytosol] + Phosphate [cytosol] + 4-Amino-4-deoxy-L-arabinose modified core oligosaccharide lipid A (G. metallireducens, variant 1) [extracellular space] | several | - | NP_346782.1 | -
Undecaprenyl phosphate transport (cytoplasm to periplasm) | Undecaprenyl phosphate [periplasm] → Undecaprenyl phosphate [cytosol] | several | - | - | -
Galactosyltransferase LPS O antigen biosynthesis | Undecaprenyl phosphate + UDPgalactose → UMP + Undecaprenyl-diphosphate-galactose | cytosol | - | - | -
Rhamnosyl transferase LPS O antigen biosynthesis | DTDP-L-rhamnose + Undecaprenyl-diphosphate-galactose → DTDP + H+ + Undecaprenyl-diphosphate-galactose-rhamnose | cytosol | - | - | -
Mannosyl transferase LPS O antigen biosynthesis | GDP-D-mannose + Undecaprenyl-diphosphate-galactose-rhamnose → GDP + H+ + Undecaprenyl-diphosphate-galactose-rhamnose-mannose | cytosol | - | - | -
Abequosyl transferase LPS O antigen biosynthesis | Undecaprenyl-diphosphate-galactose-rhamnose-mannose + CDP-abequose → CDP + H+ + Undecaprenyl diphosphate galactose-rhamnose-mannose-abequose | cytosol | - | - | -
UDP-N-acetylglucosamine acyltransferase | (R)-3-Hydroxytetradecanoyl-[acyl-carrier protein] + UDP-N-acetyl-D-glucosamine ⇌ Acyl carrier protein + UDP-3-O-(3-hydroxytetradecanoyl)-N-acetylglucosamine | cytosol | 2.3.1.129 | NP_348373.1 | -
UDP-3-O-acetylglucosamine deacetylase | H2O + UDP-3-O-(3-hydroxytetradecanoyl)-N-acetylglucosamine → Acetate + UDP-3-O-(3-hydroxytetradecanoyl)-D-glucosamine | cytosol | 3.5.1.108 | - | -
UDP-3-O-(3-hydroxymyristoyl)glucosamine acyltransferase | (R)-3-Hydroxytetradecanoyl-[acyl-carrier protein] + UDP-3-O-(3-hydroxytetradecanoyl)-D-glucosamine → Acyl carrier protein + H+ + UDP-2,3-bis(3-hydroxytetradecanoyl)glucosamine | cytosol | 2.3.1.191 | - | -
Lipid A disaccaride synthase | 2,3-Bis(3-hydroxytetradecanoyl)-beta-D-glucosaminyl 1-phosphate + UDP-2,3-bis(3-hydroxytetradecanoyl)glucosamine → H+ + Lipid A Disaccharide + UDP | cytosol | 2.4.1.182 | - | -
Tetraacyldisaccharide 4'kinase | ATP + Lipid A Disaccharide → ADP + H+ + 2,3,2'3'-Tetrakis(beta-hydroxymyristoyl)-D-glucosaminyl-1,6-beta-D-glucosamine 1,4'-bisphosphate | cytosol | 2.7.1.130 | - | -
3-deoxy-D-manno-octulosonic acid transferase | CMP-3-deoxy-D-manno-octulosonate + 2,3,2'3'-Tetrakis(beta-hydroxymyristoyl)-D-glucosaminyl-1,6-beta-D-glucosamine 1,4'-bisphosphate → CMP + H+ + KDO-lipid IV(A) | cytosol | 2.4.99.12 | - | -
3-deoxy-D-manno-octulosonic acid transferase | CMP-3-deoxy-D-manno-octulosonate + KDO-lipid IV(A) → CMP + H+ + KDO(2)-lipid IV(A) | cytosol | 2.4.99.13 | - | -
Endotoxin Synthesis (lauroyl transferase) | Dodecanoyl-ACP (n-C12:0ACP) + KDO(2)-lipid IV(A) → Acyl carrier protein + KDO(2)-lipid IV(A) with laurate | cytosol | 2.3.1.241 | - | -
Endotoxin Synthesis (myristoyl transferase) | KDO(2)-lipid IV(A) with laurate + Myristoyl-ACP (n-C14:0ACP) → Acyl carrier protein + KDO(2)-lipid (A) | cytosol | 2.3.1.243 | - | -
Lipid A transport via ABC system (periplasm) | ATP [cytosol] + H2O [cytosol] + KDO(2)-lipid (A) [cytosol] → ADP [cytosol] + H+ [cytosol] + Phosphate [cytosol] + KDO(2)-lipid (A) [periplasm] | several | - | G_NP_348240_1 or NP_349007.1 or NP_349360.1 or NP_350004.1 or NP_350005.1 | -
Lipid A transport via ABC system (periplasm to extracellular) | ATP [cytosol] + H2O [cytosol] + KDO(2)-lipid (A) [periplasm] → ADP [cytosol] + H+ [cytosol] + Phosphate [cytosol] + KDO(2)-lipid (A) [extracellular space] | several | - | G_NP_346782_1 or NP_346877.1 or NP_346909.1 | -
Phosphoethanolamine transferase (c-C16:1) | KDO(2)-lipid (A) + Phosphatidylethanolamine (dioctadec-11-enoyl, n-C18:1) → 1,2-Diacyl-sn-glycerol (dioctadec-11-enoyl, n-C18:1) + Phosphoethanolamine KDO(2)-lipid (A) | periplasm | - | - | -
Phosphoethanolamine lipid A transport via ABC system (periplasm to extracellular) | ATP [cytosol] + H2O [cytosol] + Phosphoethanolamine KDO(2)-lipid (A) [periplasm] → ADP [cytosol] + H+ [cytosol] + Phosphate [cytosol] + Phosphoethanolamine KDO(2)-lipid (A) [extracellular space] | several | - | G_NP_346877_1 or NP_346909.1 | -
Endotoxin Synthesis (palmitoleoyl ACP) | Cis-hexadec-9-enoyl-[acyl-carrier protein] (n-C16:1) + KDO(2)-lipid IV(A) → Acyl carrier protein + KDO(2)-lipid IV(A) with palmitoleoyl | cytosol | - | - | -
Endotoxin Synthesis (myristoyl transferase) | KDO(2)-lipid IV(A) with palmitoleoyl + Myristoyl-ACP (n-C14:0ACP) → Acyl carrier protein + Cold adapted KDO(2)-lipid (A) | cytosol | - | - | -
Lipid (cold) A transport via ABC system (periplasm) | ATP [cytosol] + H2O [cytosol] + Cold adapted KDO(2)-lipid (A) [cytosol] → ADP [cytosol] + H+ [cytosol] + Phosphate [cytosol] + Cold adapted KDO(2)-lipid (A) [periplasm] | several | - | G_NP_348240_1 or NP_349007.1 or NP_349360.1 or NP_350004.1 or NP_350005.1 | -
Cold lipid A transport via ABC system (periplasm to extracellular) | ATP [cytosol] + H2O [cytosol] + Cold adapted KDO(2)-lipid (A) [periplasm] → ADP [cytosol] + H+ [cytosol] + Phosphate [cytosol] + Cold adapted KDO(2)-lipid (A) [extracellular space] | several | - | G_NP_346877_1 or NP_346909.1 | -
UDP-sugar hydrolase | H2O + UDP-2,3-bis(3-hydroxytetradecanoyl)glucosamine → 2 H+ + 2,3-Bis(3-hydroxytetradecanoyl)-beta-D-glucosaminyl 1-phosphate + UMP | cytosol | 3.6.1.54 | - | -
UDP-glucuronate C-4'' decarboxylase | Nicotinamide adenine dinucleotide + UDP-D-glucuronate → CO2 + Nicotinamide adenine dinucleotide - reduced + UDP-4-keto-pyranose | cytosol | 1.1.1.305 | - | -
UDP-4''-ketopentose:UDP-4-amino-4-deoxy-L-arabinose aminotransferase | L-Glutamate + UDP-4-keto-pyranose ⇌ 2-Oxoglutarate + Uridine 5''-diphospho-{beta}-4-deoxy-4-amino-L-arabinose | cytosol | 2.6.1.87 | NP_348877.1 | -
Transport (cytoplasm to periplasm) | Undecaprenyl phosphate-4-amino-4-deoxy-L-arabinose [cytosol] → Undecaprenyl phosphate-4-amino-4-deoxy-L-arabinose [periplasm] | several | - | - | -

Genes: G_NP_347367_1, NP_347430.1, NP_348950.1, G_NP_346877_1, NP_346909.1, NP_349900.1, NP_349007.1, NP_346782.1, NP_349653.1, G_NP_346782_1, NP_346877.1, NP_347528.1, NP_348868.1, G_NP_348240_1, NP_349360.1, NP_350004.1, NP_350005.1, NP_349654.1, NP_348373.1, NP_348877.1